Carbon fixation in photosynthetic organisms in Pseudomonas aeruginosa PAO1
Subsystem of Pseudomonas_aeruginosa_PAO1_SEED_model (liaochen1988/Source_code_for_Pseudomonas_Metabolomics_Paper), a genome-scale metabolic model of Pseudomonas aeruginosa PAO1. It holds 5 reactions and 5 genes.
The model file names no subsystems; reactions are grouped by the subsystem or pathway that their identifiers have in BiGG, VMH, KEGG or MetaCyc, so a group may be only a fragment of its pathway.

1. ATP:D-ribulose-5-phosphate 1-phosphotransferase (rxn01111_c0), EC 2.7.1.19
   ATP + D-Ribulose5-phosphate <=> ADP + H+ + D-Ribulose 1,5-bisphosphate  (cytosol_0)
   Genes: fig|287.6655.peg.2069

2. Sedoheptulose 1,7-bisphosphate D-glyceraldehyde-3-phosphate-lyase (rxn01334_c0), EC 4.1.2.-, 4.1.2.13
   Sedoheptulose 1,7-bisphosphate <=> Glycerone-phosphate + D-Erythrose4-phosphate  (cytosol_0)
   Genes: fig|287.6655.peg.591

3. D Fructose 6 phosphate D glyceraldehyde 3 phosphate glycolaldehyde transferase (rxn00785_c0), EC 2.2.1.1
   D-fructose-6-phosphate + Glyceraldehyde3-phosphate <=> D-Xylulose5-phosphate + D-Erythrose4-phosphate  (cytosol_0)
   Genes: fig|287.6655.peg.584

4. Sedoheptulose 1,7-bisphosphate 1-phosphohydrolase (rxn01345_c0), EC 3.1.3.11, 3.1.3.37
   H2O + Sedoheptulose 1,7-bisphosphate => Phosphate + Sedoheptulose7-phosphate  (cytosol_0)
   Genes: fig|287.6655.peg.6

5. D fructose 6 phosphate D erythrose 4 phosphate lyase adding phosphate acetyl phosphate forming (rxn00548_c0), EC 4.1.2.22
   Phosphate + D-fructose-6-phosphate => H2O + Acetylphosphate + D-Erythrose4-phosphate  (cytosol_0)
   Genes: fig|287.6655.peg.3824

Genes: fig|287.6655.peg.2069, fig|287.6655.peg.591, fig|287.6655.peg.6, fig|287.6655.peg.3824, fig|287.6655.peg.584